# Cardiolipin Biosynthesis CL(i-12:0/i-22:0/i-24:0/i-20:0) (SMP0054612, PW055520)

Organism: Homo sapiens
Category: Disease

## Reactions
1. NADH + Dihydroxyacetone phosphate + Hydrogen Ion => NAD + Glycerol 3-phosphate; catalysed by Glycerol-3-phosphate dehydrogenase [NAD(+)], cytoplasmic (GPD1)
2. Isododecanoyl-CoA + Glycerol 3-phosphate => Coenzyme A + LPA(i-12:0/0:0); catalysed by Glycerol-3-phosphate acyltransferase 1, mitochondrial (GPAM)
3. LPA(i-12:0/0:0) + Isodocosanoyl-CoA => Coenzyme A + PA(i-12:0/i-22:0); catalysed by 1-acyl-sn-glycerol-3-phosphate acyltransferase epsilon (AGPAT5)
4. PA(i-12:0/i-22:0) + Cytidine triphosphate => CDP-DG(i-12:0/i-22:0) + Pyrophosphate; catalysed by Phosphatidate cytidylyltransferase 2 (CDS2); EC 2.7.7.41
5. CDP-DG(i-12:0/i-22:0) + Glycerol 3-phosphate => Cytidine monophosphate + PGP(i-12:0/i-22:0); catalysed by CDP-diacylglycerol--glycerol-3-phosphate 3-phosphatidyltransferase, mitochondrial (PGS1); EC 2.7.8.5
6. Water + PGP(i-12:0/i-22:0) => PG(i-12:0/i-22:0) + Phosphate; catalysed by Phosphatidylglycerophosphatase and protein-tyrosine phosphatase 1 (PTPMT1)
7. PG(i-12:0/i-22:0) + CDP-DG(i-24:0/i-20:0) => Cytidine monophosphate + CL(i-12:0/i-22:0/i-24:0/i-20:0); catalysed by Cardiolipin synthase (CRLS1)

## Linked pathways
Glycolysis via Dihydroxyacetone phosphate

## Proteins
Phosphatidate cytidylyltransferase 2 (CDS2, O95674); Cardiolipin synthase (CRLS1, Q9UJA2); CDP-diacylglycerol--glycerol-3-phosphate 3-phosphatidyltransferase, mitochondrial (PGS1, Q32NB8); Glycerol-3-phosphate acyltransferase 1, mitochondrial (GPAM, Q9HCL2); Glycerol-3-phosphate dehydrogenase [NAD(+)], cytoplasmic (GPD1, P21695); Phosphatidylglycerophosphatase and protein-tyrosine phosphatase 1 (PTPMT1, Q8WUK0); 1-acyl-sn-glycerol-3-phosphate acyltransferase epsilon (AGPAT5, Q9NUQ2)

## Metabolites
CDP-DG(i-12:0/i-22:0); CDP-DG(i-24:0/i-20:0); CL(i-12:0/i-22:0/i-24:0/i-20:0); Coenzyme A; Cytidine monophosphate; Cytidine triphosphate; Dihydroxyacetone phosphate; Glycerol 3-phosphate; Hydrogen Ion; Isodocosanoyl-CoA; Isododecanoyl-CoA; LPA(i-12:0/0:0); NAD; NADH; PA(i-12:0/i-22:0); PG(i-12:0/i-22:0); PGP(i-12:0/i-22:0); Phosphate; Pyrophosphate; Water

## Summary
Cardiolipin (CL) is an important component of the inner mitochondrial membrane where it constitutes about 20% of the total lipid composition. It is essential for the optimal function of numerous enzymes that are involved in mitochondrial energy metabolism. (Wikipedia) Cardiolipin biosynthesis occurs mainly in the mitochondria, but there also exists an alternative synthesis route for CDP-diacylglycerol that takes place in the endoplasmic reticulum. This second route may supplement this pathway. All membrane-localized enzymes are coloured dark green in the image. First, dihydroxyacetone phosphate (or glycerone phosphate) from glycolysis is used by the cytosolic enzyme glycerol-3-phosphate dehydrogenase [NAD(+)] to synthesize sn-glycerol 3-phosphate. Second, the mitochondrial outer membrane enzyme glycerol-3-phosphate acyltransferase esterifies an acyl-group to the sn-1 position of sn-glycerol 3-phosphate to form 1-acyl-sn-glycerol 3-phosphate (lysophosphatidic acid or LPA). Third, the enzyme 1-acyl-sn-glycerol-3-phosphate acyltransferase converts LPA into phosphatidic acid (PA or 1,2-diacyl-sn-glycerol 3-phosphate) by esterifying an acyl-group to the sn-2 position of the glycerol backbone. PA is then transferred to the inner mitochondrial membrane to continue cardiolipin synthesis. Fourth, magnesium-dependent phosphatidate cytidylyltransferase catalyzes the conversion of PA into CDP-diacylglycerol. Fifth, CDP-diacylglycerol--glycerol-3-phosphate 3-phosphatidyltransferase synthesizes phosphatidylglycerophosphate (PGP). Sixth, phosphatidylglycerophosphatase and protein-tyrosine phosphatase dephosphorylates PGP to form phosphatidylglycerol (PG). Last, cardiolipin synthase catalyzes the synthesis of cardiolipin by transferring a phosphatidyl group from a second CDP-diacylglycerol to PG. It requires a divalent metal cation cofactor. Newly synthesized cardiolipins undergo remodeling, a process carried out by the enzyme tafazzin. A mutated tafazzin gene disrupts this post-synthetic remodeling and causes Barth syndrome (BTHS), an X-linked human disease (PMID: 16973164). BTHS patients seem to lack acyl specificity and consequently, many potential cardiolipin species can exist (PMID: 16226238).

## References
PMID 16678169, PMID 21173190, PMID 22409430, PMID 18238778, PMID 16460752, PMID 24549054, PMID 7772607, PMID 14702039, PMID 17974005